One subsystem of AGORA2 Prevotella disiens JCM 6334, a genome-scale metabolic model of Prevotella disiens JCM 6334, version 2.01: 13 reactions and 15 genes.
Reactions are grouped by the subsystem they have in other AGORA2 strains.

1. pyruvate carboxylase, EC 6.4.1.1
   ATP + Bicarbonate + Pyruvate => ADP + H+ + Oxaloacetate + phosphate  (cytoplasm)
   Genes: g.208292.CDS.2375

2. Malate Dehydrogenase, EC 1.1.1.299, 1.1.1.37
   L-malate + NAD+ <=> H+ + NADH + Oxaloacetate  (cytoplasm)
   Genes: g.208292.CDS.314 or g.208292.CDS.314

3. ITP oxaloacetate carboxy lyase adding ITP phosphoenolpyruvate forming, irreversible
   ITP(3-) + Oxaloacetate => CO2 + IDP(3-) + Phosphoenolpyruvate  (cytoplasm)
   Genes: g.208292.CDS.2412

4. phosphoenolpyruvate carboxykinase, EC 4.1.1.49
   ATP + Oxaloacetate <=> ADP + CO2 + Phosphoenolpyruvate  (cytoplasm)
   Genes: g.208292.CDS.1773

5. succinate dehyrdogenase, EC 1.3.99.1
   FADH2 + Ubiquinone-8 <=> FAD + Ubiquinol-8  (cytoplasm)
   Genes: g.208292.CDS.1713 and g.208292.CDS.1843

6. fumarate reductase, EC 1.3.99.1
   Fumarate + Menaquinol 8 => Menaquinone 8 + Succinate  (cytoplasm)
   Genes: g.208292.CDS.1843 or (g.208292.CDS.1713 and g.208292.CDS.1843)

7. succinate dehydrogenase, EC 1.3.5.2
   FAD + Succinate <=> FADH2 + Fumarate  (cytoplasm)
   Genes: unknown gene and g.208292.CDS.1843 and g.208292.CDS.1713

8. fumarate reductase, EC 1.3.99.1
   2-Demethylmenaquinol 8 + Fumarate => 2-Demethylmenaquinone 8 + Succinate  (cytoplasm)
   Genes: g.208292.CDS.1843 or (g.208292.CDS.1843 and g.208292.CDS.1713)

9. succinate dehydrogenase (irreversible), EC 1.3.5.2
   Ubiquinone-8 + Succinate => Fumarate + Ubiquinol-8  (cytoplasm)
   Genes: g.208292.CDS.1843 or (g.208292.CDS.1713 and g.208292.CDS.1843)

10. fumarate reductase, EC 1.3.99.1
   Fumarate + Ubiquinol-8 => Ubiquinone-8 + Succinate  (cytoplasm)

11. succinyl-CoA synthetase (ADP-forming), EC 6.2.1.5
   ATP + CoA + Succinate <=> ADP + phosphate + Succinyl-CoA  (cytoplasm)
   Genes: g.208292.CDS.1285 and g.208292.CDS.1419

12. 2-oxoglutarate synthase (rev), EC 1.2.7.3
   CO2 + Reduced ferredoxin + Succinyl-CoA <=> 2-Oxoglutarate + CoA + Oxidized ferredoxin + H+  (cytoplasm)
   Genes: g.208292.CDS.1291 or g.208292.CDS.813 or g.208292.CDS.552 or g.208292.CDS.1346 or g.208292.CDS.866 or g.208292.CDS.194

13. Fumarase, EC 4.2.1.2
   Fumarate + H2O <=> L-malate  (cytoplasm)
   Genes: g.208292.CDS.1631

Genes: g.208292.CDS.1843, g.208292.CDS.1713, g.208292.CDS.1631, g.208292.CDS.314, g.208292.CDS.2412, g.208292.CDS.1291, g.208292.CDS.813, g.208292.CDS.552, g.208292.CDS.1346, g.208292.CDS.866, g.208292.CDS.194, g.208292.CDS.2375, g.208292.CDS.1773, g.208292.CDS.1285, g.208292.CDS.1419

Subsystem: Citric acid cycle